Cysteine and methionine metabolism in Moraxella catarrhalis
Subsystem of 480.217 (emmamglass/ProbioticsAndWomensHealth), a genome-scale metabolic model of Moraxella catarrhalis. It holds 17 reactions and 18 genes.
The model file names no subsystems; reactions are grouped by the subsystem or pathway that their identifiers have in BiGG, VMH, KEGG or MetaCyc, so a group may be only a fragment of its pathway.
Gene identifiers with a prefix, such as teq:TEQUI_0452, appear to be sequence matches in KEGG and can belong to other species.

- Succinyl-CoA + L-Homoserine -> O-Succinyl-L-homoserine + CoA in the cytosol. Homoserine O-Succinyltransferase (EC 2.3.1.46), encoded by teq:TEQUI_0452 or mcat:MC25239_00508.
- Acetyl-CoA + L-Homoserine -> O-Acetyl-L-homoserine + CoA in the cytosol. Acetyl-CoA:L-homoserine O-acetyltransferase (EC 2.3.1.31), encoded by teq:TEQUI_0452 or mcat:MC25239_00508.
- H2S + O-Acetyl-L-homoserine -> Acetate + Homocysteine in the cytosol. O-Acetyl-L-Homoserine:Hydrogen Sulfide S-(3-Amino-3-Carboxypropyl)Transferase (EC 2.5.1.49, 4.2.99.10), encoded by awu:BEN71_17525.
- H2S2O3 + O-Acetyl-L-serine <-> S-sulfocysteine + Acetate + H+ in the cytosol. O3-Acetyl-L-serine acetate-lyase (adding hydrogen sulfide) (EC 2.5.1.47, 2.5.1.48), encoded by mcs:DR90_1747.
- Homocysteine + 5-Methyltetrahydropteroyltri-L-glutamate -> L-Methionine + Tetrahydropteroyltri-L-glutamate in the cytosol. 5-Methyltetrahydropteroyltriglutamate---Homocysteine S-Methyltransferase (EC 2.1.1.14), encoded by mct:MCR_1467.
- 5-Methyltetrahydrofolate + Homocysteine <-> L-Methionine + Tetrahydrofolate in the cytosol. 5-Methyltetrahydrofolate:L-homocysteine S-methyltransferase (EC 2.1.1.13), encoded by mcun:NCTC10297_01669.
- 4-methylthio 2-oxobutyrate + L-Glutamate <-> 2-Oxoglutarate + L-Methionine in the cytosol. 2-keto-4-methylthiobutyrate transamination (EC 2.6.1.5, 2.6.1.57), encoded by mct:MCR_1818.
- H2O + ATP + L-Methionine -> Phosphate + PPi + S-Adenosyl-L-methionine + H+ in the cytosol. Methionine Adenosyltransferase (EC 2.5.1.6), encoded by mcun:NCTC10297_01795.
- S-Adenosyl-L-methionine + DNA cytosine <-> S-Adenosyl-homocysteine + DNA 5-methylcytosine + H+ in the cytosol. DNA (cytosine-5-)-methyltransferase (EC 2.1.1.37), encoded by ank:AnaeK_3948.
- H2O + S-Adenosyl-homocysteine <-> Homocysteine + Adenosine in the cytosol. ADENOSYLHOMOCYSTEINASE-RXN (EC 3.3.1.1), encoded by mcun:NCTC10297_01352.
- (2R)-3-Sulfolactate + NAD <-> 3-Sulfopyruvate + NADH + H+ in the cytosol. (R)-2-hydroxyacid:NAD+ oxidoreductase (EC 1.1.1.272, 1.1.1.337), encoded by mcun:NCTC10297_00713.
- Acetyl-CoA + L-Serine <-> CoA + O-Acetyl-L-serine in the cytosol. Serine Acetyltransferase (EC 2.3.1.30), encoded by pos:DT070_20585 or mct:MCR_1180.
- H2S + O-Acetyl-L-serine -> Acetate + L-Cysteine in the cytosol. Cysteine Synthase (EC 2.5.1.47, 2.5.1.65), encoded by pfla:Pflav_073950 or mct:MCR_1839.
- H2O + L-Cysteine -> NH3 + Pyruvate + H+ + H2S in the cytosol. L-Cysteine Hydrogen-Sulfide-Lyase (Deaminating; Pyruvate-Forming) (EC 4.1.99.1, 4.4.1.1, 4.4.1.28), encoded by mcs:DR90_31 or fpe:Ferpe_0257.
- L-Cystine + H2O <-> Thiocysteine + NH3 + Pyruvate in the cytosol. L-Cystine L-Cysteine-Lyase (Deaminating) (EC 4.4.1.1, 4.4.1.8), encoded by mcs:DR90_31 or fpe:Ferpe_0257.
- (2R)-2-azaniumyl-4-{[(2R)-2-azaniumyl-2-carboxylatoethyl]sulfanyl}butanoate + H2O -> NH3 + Pyruvate + Homocysteine in the cytosol. Beta-cystathionase (EC 4.4.1.8), encoded by mcs:DR90_31 or fpe:Ferpe_0257.
- L-Serine <-> Dehydroalanine + H2O in the cytosol. L-Serine hydro-lyase (deaminating) (EC 4.3.1.17), encoded by mct:MCR_1041.